A KEGG organism pathway
Organism: Treponema paraluiscuniculi L2 (Prokaryotes > Bacteria > Spirochaetota > Treponema)
The steps and any description are KEGG's general ones. This genome's genes are matched to them by orthology.
Only part of this genome's gene assignments is listed here.

Interactions and regulation (reference wiring, genes placed by orthology):
* Key: -> activation, -| inhibition, => induced expression, =| repressed expression, --- binding, -+- dissociation, ..> indirect effect, -/- lost interaction, ... state change.
* nifS -> thiI

Genes:
* thiI (TPLL2_0559): thiamine biosynthesis ATP pyrophosphatase [K03151; EC 2.8.1.4]
* nifS (TPLL2_0863): bifunctional cysteine sulfinate desulfinase/cysteine desulfurase [K04487; EC 2.8.1.7]

Name of this pathway: Sulfur relay system - Treponema paraluiscuniculi L2
KEGG pathway tpaa04122
Class: Genetic Information Processing > Folding, sorting and degradation
